One subsystem of Limosilactobacillus_ingluviei_MAG_02__testmultiplegenomes.RAST.fbamodel (TheMEMOLab/SalmonMicrobialGenomeAtlas_SMGA), a genome-scale metabolic model of Limosilactobacillus ingluviei: 9 reactions and 8 genes.
The model file names no subsystems; reactions are grouped by the subsystem or pathway that their identifiers have in BiGG, VMH, KEGG or MetaCyc, so a group may be only a fragment of its pathway.

reaction | equation | compartment | EC | gene rule | PMID
N-Acetyl-D-glucosamine-6-phosphate amidohydrolase | H2O + N-Acetyl-D-glucosamine 6-phosphate ⇌ Acetate + D-Glucosamine phosphate | cytosol_0 | 3.5.1.25 | Limosilactobacillus_ingluviei_MAG_02__testmultiplegenomes.RAST.CDS.1156 | -
D glucosamine 6 phosphate aminohydrolase ketol isomerizing | H2O + D-Glucosamine phosphate → NH3 + D-fructose-6-phosphate | cytosol_0 | 3.5.99.6 | Limosilactobacillus_ingluviei_MAG_02__testmultiplegenomes.RAST.CDS.1155 | -
D-Glucosamine 1-phosphate 1,6-phosphomutase | D-Glucosamine1-phosphate ⇌ D-Glucosamine phosphate | cytosol_0 | 5.4.2.10 | Limosilactobacillus_ingluviei_MAG_02__testmultiplegenomes.RAST.CDS.158 | -
UDP-N-acetylmuramate:NADP+ oxidoreductase | NADP + UDP-MurNAc ⇌ NADPH + H+ + UDP-N-acetylglucosamine enolpyruvate | cytosol_0 | 1.1.1.158, 1.3.1.98 | Limosilactobacillus_ingluviei_MAG_02__testmultiplegenomes.RAST.CDS.155 | -
Acetyl-CoA:D-glucosamine-1-phosphate N-acetyltransferase | Acetyl-CoA + D-Glucosamine1-phosphate → CoA + H+ + N-Acetyl-D-glucosamine1-phosphate | cytosol_0 | 2.3.1.157 | Limosilactobacillus_ingluviei_MAG_02__testmultiplegenomes.RAST.CDS.738 and Limosilactobacillus_ingluviei_MAG_02__testmultiplegenomes.RAST.CDS.738 | -
UTP:N-acetyl-alpha-D-glucosamine-1-phosphate uridylyltransferase | UTP + N-Acetyl-D-glucosamine1-phosphate → PPi + UDP-N-acetylglucosamine | cytosol_0 | 2.7.7.23 | Limosilactobacillus_ingluviei_MAG_02__testmultiplegenomes.RAST.CDS.738 and Limosilactobacillus_ingluviei_MAG_02__testmultiplegenomes.RAST.CDS.738 | -
UDP-N-acetyl-D-glucosamine 2-epimerase | H2O + UDP-N-acetylglucosamine → UDP + N-Acetyl-D-mannosamine | cytosol_0 | 3.2.1.183, 5.1.3.14 | Limosilactobacillus_ingluviei_MAG_02__testmultiplegenomes.RAST.CDS.103 or Limosilactobacillus_ingluviei_MAG_02__testmultiplegenomes.RAST.CDS.666 | -
UDP-N-acetyl-D-glucosamine 2-epimerase | UDP-N-acetylglucosamine ⇌ UDP-N-acetyl-D-mannosamine | cytosol_0 | 5.1.3.14 | Limosilactobacillus_ingluviei_MAG_02__testmultiplegenomes.RAST.CDS.103 or Limosilactobacillus_ingluviei_MAG_02__testmultiplegenomes.RAST.CDS.666 | -
Phosphoenolpyruvate UDP N acetyl D glucosamine 1 carboxyvinyl transferase | UDP-N-acetylglucosamine + Phosphoenolpyruvate → Phosphate + UDP-N-acetylglucosamine enolpyruvate | cytosol_0 | 2.5.1.7 | Limosilactobacillus_ingluviei_MAG_02__testmultiplegenomes.RAST.CDS.719 | -

Genes: Limosilactobacillus_ingluviei_MAG_02__testmultiplegenomes.RAST.CDS.103, Limosilactobacillus_ingluviei_MAG_02__testmultiplegenomes.RAST.CDS.666, Limosilactobacillus_ingluviei_MAG_02__testmultiplegenomes.RAST.CDS.1156, Limosilactobacillus_ingluviei_MAG_02__testmultiplegenomes.RAST.CDS.1155, Limosilactobacillus_ingluviei_MAG_02__testmultiplegenomes.RAST.CDS.155, Limosilactobacillus_ingluviei_MAG_02__testmultiplegenomes.RAST.CDS.719, Limosilactobacillus_ingluviei_MAG_02__testmultiplegenomes.RAST.CDS.738, Limosilactobacillus_ingluviei_MAG_02__testmultiplegenomes.RAST.CDS.158

Subsystem: Amino sugar and nucleotide sugar metabolism